starch degradation III in an organism or community that the file does not name
Subsystem of metaCycRxns (SysBioChalmers/RAVEN), a genome-scale metabolic model of an organism or community that the file does not name. It holds 4 reactions.

- starch => Cyclodextrins. cyclodextrin glucanotransferase (EC 2.4.1.19), no gene assigned. PMID 17921308.
- Cyclodextrins + H2O => 4-{(1,4)-alpha-D-glucosyl}(n-1)-D-glucose. cyclodextrinase (EC 3.2.1.54), no gene assigned.
- Phosphate => Glucose-1-phosphate. RXN-12171 (EC 2.4.1.1), no gene assigned.
- Glucose-1-phosphate <=> D-glucose-6-phosphate. alpha-D-Glucose 1-phosphate 1,6-phosphomutase (EC 5.4.2.2), no gene assigned.